Glycine, serine and threonine metabolism in Thermotoga neapolitana (strain ATCC 49049 / DSM 4359 / NS-E)
Subsystem of Path2Models BMID000000141116, a genome-scale metabolic model of Thermotoga neapolitana (strain ATCC 49049 / DSM 4359 / NS-E). It holds 32 reactions and 42 genes.
The model assigns no subsystems; reactions are grouped by the KEGG pathway of their KEGG reaction, so a group may be only a fragment of its pathway. Arrows are two-way because the pipeline did not curate directions.

1. ATP:L-aspartate 4-phosphotransferase, EC 2.7.2.4
   ATP + L-aspartate(1-) <-> 4-phosphonato-L-aspartic acid(2-) + ADP  (intracellular)
   Genes: CTN_0121 or CTN_0975 or MetaCyc_GJFG_122_MONOMER or MetaCyc_GJFG_1007_MONOMER

2. L-Aspartate-4-semialdehyde:NADP+ oxidoreductase (phosphorylating), EC 1.2.1.11
   H(+) + 4-phosphonato-L-aspartic acid(2-) + NADPH <-> L-aspartate 4-semialdehyde + NADP(+) + phosphate  (intracellular)
   Genes: CTN_0970 or MetaCyc_GJFG_1002_MONOMER

3. L-Homoserine:NAD+ oxidoreductase, EC 1.1.1.3
   H(+) + NADH(2-) + L-aspartate 4-semialdehyde <-> L-homoserine zwitterion + NAD(+)  (intracellular)
   Genes: CTN_0121

4. ATP:L-homoserine O-phosphotransferase, EC 2.7.1.39
   H(+) + O-phosphonato-L-homoserine(2-) + ADP <-> ATP + L-homoserine zwitterion  (intracellular)
   Genes: CTN_0123 or MetaCyc_GJFG_124_MONOMER

5. L-homoserine:NADP+ oxidoreductase, EC 1.1.1.3
   H(+) + L-aspartate 4-semialdehyde + NADPH <-> L-homoserine zwitterion + NADP(+)  (intracellular)
   Genes: CTN_0121 or MetaCyc_GJFG_122_MONOMER

6. D-Glycerate:NADP+ 2-oxidoreductase, EC 1.1.1.79, 1.1.1.81, 1.1.1.92
   H(+) + 3-hydroxypyruvate + NADPH <-> D-glycerate + NADP(+)  (intracellular)
   Genes: CTN_1169 or MetaCyc_GJFG_1205_MONOMER

7. D-Glycerate:NAD+ 2-oxidoreductase, EC 1.1.1.26, 1.1.1.29, 1.1.1.79, 1.1.1.81
   H(+) + NADH(2-) + 3-hydroxypyruvate <-> D-glycerate + NAD(+)  (intracellular)
   Genes: CTN_1169

8. ATP:(R)-glycerate 2-phosphotransferase, EC 2.7.1.165, 2.7.1.31
   H(+) + 2-phospho-D-glycerate + ADP <-> D-glycerate + ATP  (intracellular)
   Genes: MetaCyc_GJFG_1205_MONOMER

9. ATP:(R)-glycerate 3-phosphotransferase, EC 2.7.1.31
   H(+) + 3-phospho-D-glycerate + ADP <-> D-glycerate + ATP  (intracellular)
   Genes: MetaCyc_GJFG_1205_MONOMER

10. 3-Phospho-D-glycerate:NAD+ 2-oxidoreductase, EC 1.1.1.95
   H(+) + NADH(2-) + 3-phospho-hydroxypyruvate <-> 3-phospho-D-glycerate + NAD(+)  (intracellular)
   Genes: CTN_0341 or CTN_1190 or MetaCyc_GJFG_353_MONOMER

11. 2-Phospho-D-glycerate 2,3-phosphomutase, EC 5.4.2.1, 5.4.2.4
   3-phospho-D-glycerate <-> 2-phospho-D-glycerate  (intracellular)
   Genes: CTN_0964 or CTN_1217 or MetaCyc_GJFG_995_MONOMER or MetaCyc_GJFG_1259_MONOMER

12. dihydrolipoylprotein:NAD+ oxidoreductase, EC 1.8.1.4
   H(+) + NADH(2-) + lipoylprotein <-> dihydrolipoylprotein + NAD(+)  (intracellular)
   Genes: CTN_0315

13. S-aminomethyldihydrolipoylprotein:(6S)-tetrahydrofolate aminomethyltransferase (ammonia-forming), EC 2.1.2.10
   NH4(+) + dihydrolipoylprotein + (6R)-5,10-methylenetetrahydrofolate <-> (6S)-5,6,7,8-tetrahydrofolate + S(8)-aminomethyldihydrolipoylprotein  (intracellular)
   Genes: CTN_0474 or CTN_1864

14. glycine:lipoylprotein oxidoreductase (decarboxylating and acceptor-aminomethylating), EC 1.4.4.2
   CO(2) + S(8)-aminomethyldihydrolipoylprotein <-> glycine + lipoylprotein  (intracellular)
   Genes: CTN_0471 or CTN_0472

15. L-Allothreonine acetaldehyde-lyase, EC 4.1.2.48, 4.1.2.49, 4.1.2.5
   glycine + acetaldehyde <-> L-allothreonine zwitterion  (intracellular)
   Genes: CTN_0942 or MetaCyc_GJFG_972_MONOMER

16. 5,10-Methylenetetrahydrofolate:glycine hydroxymethyltransferase, EC 2.1.2.1
   (6R)-5,10-methylenetetrahydrofolate + H2O + glycine <-> L-serine + (6S)-5,6,7,8-tetrahydrofolate  (intracellular)
   Genes: CTN_1864 or CTN_0474 or MetaCyc_GJFG_1915_MONOMER

17. L-serine ammonia-lyase, EC 4.2.1.13, 4.3.1.15, 4.3.1.17, 4.3.1.19
   NH4(+) + pyruvate <-> L-serine  (intracellular)
   Genes: CTN_0284

18. L-serine hydro-lyase [adding 1-C-(indol-3-yl)glycerol 3-phosphate; L-tryptophan and glyceraldehyde-3-phosphate-forming], EC 4.2.1.20
   H2O + D-glyceraldehyde 3-phosphate + L-tryptophan zwitterion <-> L-serine + (1S,2R)-1-C-(indol-3-yl)glycerol 3-phosphate(2-)  (intracellular)
   Genes: CTN_0131 or CTN_0551 or CTN_0553 or MetaCyc_GJFG_130_MONOMER or MetaCyc_GJFG_132_MONOMER or MetaCyc_GJFG_579_MONOMER

19. L-Serine:glyoxylate aminotransferase, EC 2.6.1.45
   L-serine + glyoxylate <-> glycine + 3-hydroxypyruvate  (intracellular)
   Genes: CTN_1864 or MetaCyc_GJFG_1230_MONOMER

20. L-threonine acetaldehyde-lyase (glycine-forming), EC 4.1.2.48, 4.1.2.5
   glycine + acetaldehyde <-> L-threonine zwitterion  (intracellular)
   Genes: CTN_0942

21. L-threonine ammonia-lyase (2-oxobutanoate-forming), EC 4.3.1.19
   NH4(+) + 2-oxobutanoate <-> L-threonine zwitterion  (intracellular)
   Genes: CTN_0284 or MetaCyc_GJFG_295_MONOMER

22. O-phospho-L-homoserine phosphate-lyase (adding water;L-threonine-forming), EC 4.2.3.1, 4.2.99.2
   O-phosphonato-L-homoserine(2-) + H2O <-> L-threonine zwitterion + phosphate  (intracellular)
   Genes: CTN_0122 or MetaCyc_GJFG_123_MONOMER

23. L-threonine:NAD+ oxidoreductase, EC 1.1.1.103
   2 H(+) + NADH(2-) + L-2-amino-3-oxobutanoate <-> L-threonine zwitterion + NAD(+)  (intracellular)
   Genes: MetaCyc_GJFG_267_MONOMER

24. p-cumic alcohol:NAD+ oxidoreductase, EC 1.2.1.3, 1.2.1.8
   H2O + betaine aldehyde + NAD(+) <-> 2 H(+) + NADH(2-) + betaine  (intracellular)
   Genes: MetaCyc_GJFG_384_MONOMER

25. Trimethylaminoacetate:L-homosysteine S-methyltransferase, EC 2.1.1.5
   homocysteine zwitterion + betaine <-> N,N-dimethylglycine zwitterion + L-methionine zwitterion  (intracellular)
   Genes: CTN_0418 or CTN_1290

26. sarcosine:oxygen oxidoreductase (demethylating), EC 1.5.3.1
   H2O + sarcosine + dioxygen <-> hydrogen peroxide + glycine + formaldehyde  (intracellular)

27. O-phospho-L-serine phosphohydrolase, EC 3.1.3.2, 3.1.3.26, 3.1.3.3, 3.1.3.8
   H2O + O-phospho-L-serine <-> L-serine + phosphate  (intracellular)

28. L-serine hydro-lyase (adding homocysteine; L-cystathionine-forming), EC 4.2.1.22
   H2O + L-cystathionine dizwitterion <-> homocysteine zwitterion + L-serine  (intracellular)
   Genes: MetaCyc_GJFG_1972_MONOMER

29. Creatine amidinohydrolase, EC 3.5.3.3
   H2O + creatine zwitterion <-> urea + sarcosine  (intracellular)
   Genes: MetaCyc_GJFG_676_MONOMER

30. L-cystathionine cysteine-lyase (deaminating; 2-oxobutanoate-forming), EC 4.4.1.1
   H2O + L-cystathionine dizwitterion <-> NH4(+) + 2-oxobutanoate + L-cysteine zwitterion  (intracellular)
   Genes: MetaCyc_GJFG_1972_MONOMER

31. aminoacetone:oxygen oxidoreductase(deaminating), EC 1.4.3.21, 1.4.3.4
   NH4(+) + hydrogen peroxide + methylglyoxal <-> ammonioacetone + H2O + dioxygen  (intracellular)

32. 3-Phosphoserine:2-oxoglutarate aminotransferase, EC 2.6.1.52
   2-oxoglutarate + O-phospho-L-serine <-> 3-phospho-hydroxypyruvate + L-glutamate  (intracellular)